One subsystem of 487215.4 (emmamglass/Bacterial_Pathogens_GENRE_Database), a genome-scale metabolic model of Streptococcus pyogenes Alab49: 5 reactions and 10 genes.
The model file names no subsystems; reactions are grouped by the subsystem or pathway that their identifiers have in BiGG, VMH, KEGG or MetaCyc, so a group may be only a fragment of its pathway.
Identifiers like spy:SPy_1151 are KEGG genes, often of other species, which seem to stand in for this genome's matching genes.

1. 2-Hydroxybutyrate:NAD+ oxidoreductase, EC 1.1.1.27
   2-Hydroxybutyrate + NAD ⇌ 2-Oxobutyrate + NADH + H+  (cytosol)
   Genes: spy:SPy_1151

2. 2-Oxobutanoate formate lyase, EC 2.3.1.-, 2.3.1.54
   CoA + 2-Oxobutyrate ⇌ Propionyl-CoA + Formate  (cytosol)
   Genes: spy:SPy_1849 or stz:SPYALAB49_001725

3. PTAALT-RXN, EC 2.3.1.-, 2.3.1.222, 2.3.1.8
   Phosphate + Propionyl-CoA ⇌ CoA + Propionyl phosphate  (cytosol)
   Genes: sps:SPs0988

4. ATP:propanoate phosphotransferase, EC 2.7.2.1, 2.7.2.15
   Propionate + ATP ⇌ Propionyl phosphate + ADP  (cytosol)
   Genes: spy:SPy_0109 or achr:C2U31_11105

5. Acetoacetyl-CoA:acetate CoA-transferase, EC 2.8.3.-, 2.8.3.8
   Acetate + Acetoacetyl-CoA ⇌ Acetyl-CoA + Acetoacetate  (cytosol)
   Genes: spg:SpyM3_0109 or sph:MGAS10270_Spy1463 or spy:SPy_1638 or spy:SPy_0142

Subsystem: Propanoate metabolism